Organism: Homo sapiens
Category: Metabolite Pathway / Metabolic

Description
A triglyceride (TG, triacylglycerol, TAG, or triacylglyceride) is an ester derived from glycerol and three fatty acids. Triglycerides are the main constituents of body fat in humans and other animals, as well as vegetable fat. They are also present in the blood to enable the bidirectional transference of adipose fat and blood glucose from the liver, and are a major component of human skin oils. (Wikipedia) De novo biosynthesis of triglycerides is also known as the phosphatidic acid pathway, and it is mainly associated with the liver and adipose tissue. All membrane-localized enzymes are coloured dark green in the image. First, dihydroxyacetone phosphate (or glycerone phosphate) from glycolysis is used by the cytosolic enzyme glycerol-3-phosphate dehydrogenase [NAD(+)] to synthesize sn-glycerol 3-phosphate. Second, the mitochondrial outer membrane enzyme glycerol-3-phosphate acyltransferase esterifies an acyl-group to the sn-1 position of sn-glycerol 3-phosphate to form 1-acyl-sn-glycerol 3-phosphate (lysophosphatidic acid or LPA). The next three steps are localized to the endoplasmic reticulum membrane. The enzyme 1-acyl-sn-glycerol-3-phosphate acyltransferase converts LPA into phosphatidic acid (1,2-diacyl-sn-glycerol 3-phosphate) by esterifying an acyl-group to the sn-2 position of the glycerol backbone. Next, magnesium-dependent phosphatidate phosphatase catalyzes the conversion of phosphatidic acid into diacylglycerol. Last, the enzyme diacylglycerol O-acyltransferase synthesizes triacylglycerol from diacylglycerol and a fatty acyl-CoA.

Reactions and transport
1. NADH + Dihydroxyacetone phosphate + Hydrogen Ion => NAD + Glycerol 3-phosphate; enzyme: Glycerol-3-phosphate dehydrogenase [NAD(+)], cytoplasmic (GPD1)
2. Eicosanoyl-CoA + Glycerol 3-phosphate => Coenzyme A + LPA(20:0/0:0); enzyme: Glycerol-3-phosphate acyltransferase 1, mitochondrial (GPAM)
3. LPA(20:0/0:0) + Docosanoyl-CoA => Coenzyme A + PA(20:0/22:0); enzyme: 1-acyl-sn-glycerol-3-phosphate acyltransferase alpha (AGPAT1)
4. Water + PA(20:0/22:0) => Phosphate + DG(20:0/22:0/0:0); enzyme: Phosphatidate phosphatase LPIN1 (LPIN1)
5. Lauroyl-CoA + DG(20:0/22:0/0:0) => TG(20:0/22:0/12:0) + Coenzyme A; enzyme: Diacylglycerol O-acyltransferase 1 (DGAT1)

Linked pathways
Glycolysis via Dihydroxyacetone phosphate

Proteins
Glycerol-3-phosphate acyltransferase 1, mitochondrial (GPAM, Q9HCL2); Glycerol-3-phosphate dehydrogenase [NAD(+)], cytoplasmic (GPD1, P21695); 1-acyl-sn-glycerol-3-phosphate acyltransferase alpha (AGPAT1, Q99943); Diacylglycerol O-acyltransferase 1 (DGAT1, O75907); Phosphatidate phosphatase LPIN1 (LPIN1, Q14693)

Metabolites
Coenzyme A; DG(20:0/22:0/0:0); Dihydroxyacetone phosphate; Docosanoyl-CoA; Eicosanoyl-CoA; Glycerol 3-phosphate; Hydrogen Ion; LPA(20:0/0:0); Lauroyl-CoA; NAD; NADH; PA(20:0/22:0); Phosphate; TG(20:0/22:0/12:0); Water

References
PMID 18238778, PMID 21873652, PMID 16214399, PMID 8944226, PMID 24549054, PMID 7772607, PMID 14702039, PMID 17974005

Pathway: De Novo Triacylglycerol Biosynthesis TG(20:0/22:0/12:0) (SMP0026338, PW027213)